Biotin metabolism in Fusobacterium hwasookii ChDC F174
Subsystem of 1307442.5 (emmamglass/PATHGENN), a genome-scale metabolic model of Fusobacterium hwasookii ChDC F174. It holds 7 reactions and 7 genes.
The model file names no subsystems; reactions are grouped by the subsystem or pathway that their identifiers have in BiGG, VMH, KEGG or MetaCyc, so a group may be only a fragment of its pathway.
The model names genes by KEGG entries, such as fhw:RN87_07505. These are probably homologs, not this organism's own genes.

- Pimeloyl-CoA + L-Alanine + H+ <-> 8-Amino-7-oxononanoate + CoA + CO2 in the cytosol. 6-Carboxyhexanoyl-Coa:L-Alanine C-Carboxyhexanoyltransferase (Decarboxylating) (EC 2.3.1.47), encoded by fhw:RN87_07505.
- S-Adenosyl-L-methionine + 8-Amino-7-oxononanoate <-> 7-8-Diaminononanoate + S-Adenosyl-4-methylthio-2-oxobutanoate in the cytosol. 7,8-diaminonanoate transaminase (EC 2.6.1.62), encoded by fhw:RN87_07895.
- ATP + CO2 + 7-8-Diaminononanoate -> Dethiobiotin + ADP + Phosphate + 3 H+ in the cytosol. 7,8-Diaminononanoate:carbon-dioxide cyclo-ligase (EC 6.3.3.3), encoded by fhw:RN87_07890.
- S-Adenosyl-L-methionine + Malonyl-CoA <-> Malonyl-CoA methyl ester + S-Adenosyl-homocysteine in the cytosol. S-Adenosyl-L-Methionine:Malonyl-Coa O-Methyltransferase (EC 2.1.1.197), encoded by fhw:RN87_07515 or cbn:CbC4_0593.
- BIOT + ATP -> Biotinyl-5-AMP + PPi in the cytosol. Biotin:CoA ligase (AMP-forming) (EC 6.2.1.11, 6.3.4.10, 6.3.4.11), encoded by fhw:RN87_03530.
- Apo-[carboxylase] + Biotinyl-5-AMP <-> AMP + 2 H+ + Holo-[carboxylase] in the cytosol. Biotinyl-5'-AMP:apo-[carboxylase] ligase (AMP-forming) (EC 6.3.4.10, 6.3.4.11, 6.3.4.15), encoded by fhw:RN87_03530.
- O-[S-(6-methoxycarbonylhexanoyl)pantetheine-4'-phosphoryl]-L-serine(1-) residue + H2O <-> 7-Hydroxy-7-oxoheptanoyl-[acyl-carrier protein] + Methanol in the cytosol. Pimelyl-[Acyl-Carrier Protein] Methyl Ester Hydrolase (EC 3.1.1.85), encoded by fhw:RN87_07510.